One subsystem of Clostridium_tyrobutyricum_UC7086_SEED_model (marcelo-nd/bacarena_DF), a genome-scale metabolic model of Clostridium tyrobutyricum UC7086: 8 reactions and 5 genes.
The model file names no subsystems; reactions are grouped by the subsystem or pathway that their identifiers have in BiGG, VMH, KEGG or MetaCyc, so a group may be only a fragment of its pathway.

1. D-erythrose 4-phosphate:NAD+ oxidoreductase, EC 1.2.1.72
   H2O + NAD + D-Erythrose4-phosphate → NADH + 2 H+ + 4-Phosphoerythronate  (cytosol_0)
   Genes: fig|1212547.3.peg.2773

2. NAD-dependent threonine 4-phosphate dehydrogenase, EC 1.1.1.262
   NAD + 4-(Phosphonooxy)-threonine ⇌ NADH + H+ + 2-Amino-3-oxo-4-phosphonooxybutyrate  (cytosol_0)
   Genes: fig|1212547.3.peg.1401 or fig|1212547.3.peg.1401

3. rxn05116
   H+ + 2-Amino-3-oxo-4-phosphonooxybutyrate → CO2 + 3-Amino-2-oxopropyl phosphate  (cytosol_0)
   Genes: fig|1212547.3.peg.1401

4. ATP:pyridoxal 5'-phosphotransferase, EC 2.7.1.35
   ATP + Pyridoxal ⇌ ADP + Pyridoxal phosphate + H+  (cytosol_0)
   Genes: fig|1212547.3.peg.835

5. O-Phospho-4-hydroxy-L-threonine phospho-lyase (adding water), EC 4.2.3.1
   H2O + 4-(Phosphonooxy)-threonine → Phosphate + 4-Hydroxy-L-threonine  (cytosol_0)
   Genes: fig|1212547.3.peg.1161 or fig|1212547.3.peg.2676

6. ATP pyridoxine 5 phosphotransferase, EC 2.7.1.-, 2.7.1.35
   ATP + Pyridoxol ⇌ ADP + H+ + Pyridoxine phosphate  (cytosol_0)
   Genes: fig|1212547.3.peg.835

7. ATP:pyridoxal 5'-phosphotransferase, EC 2.7.1.35
   ATP + PM ⇌ ADP + H+ + Pyridoxamine phosphate  (cytosol_0)
   Genes: fig|1212547.3.peg.835

8. Pyridoxal 5 phosphate synthase
   L-Glutamine + Glyceraldehyde3-phosphate + D-Ribulose5-phosphate → H+ + Pyridoxal phosphate + Phosphate + 3 H2O + L-Glutamate  (cytosol_0)
   Genes: unknown gene

Genes: fig|1212547.3.peg.2773, fig|1212547.3.peg.1401, fig|1212547.3.peg.835, fig|1212547.3.peg.1161, fig|1212547.3.peg.2676

Subsystem: Vitamin B6 metabolism